One subsystem of KBase model GCF_000972245.3, a genome-scale metabolic model of Priestia filamentosa: 11 reactions and 11 genes.
The model file names no subsystems; reactions are grouped by the subsystem or pathway that their identifiers have in BiGG, VMH, KEGG or MetaCyc, so a group may be only a fragment of its pathway.

- CoA + apo-ACP ⇌ Adenosine 3-5-bisphosphate + ACP in the cytosol. CoA:apo-[acyl-carrier-protein] pantetheinephosphotransferase (EC 2.7.8.-, 2.7.8.7), encoded by BEH_RS01400.
- ATP + PAN ⇌ ADP + H+ + 4-phosphopantothenate in the cytosol. ATP:pantothenate 4'-phosphotransferase (EC 2.7.1.33), encoded by BEH_RS00475 or BEH_RS09310.
- CTP + L-Cysteine + 4-phosphopantothenate → PPi + CMP + 2 H+ + (R)-4'-Phosphopantothenoyl-L-cysteine in the cytosol. (R)-4'-Phosphopantothenate:L-cysteine ligase (EC 6.3.2.5), encoded by BEH_RS18420.
- H+ + (R)-4'-Phosphopantothenoyl-L-cysteine → CO2 + Phosphopantetheine in the cytosol. N-[(R)-4'-Phosphopantothenoyl]-L-cysteine carboxy-lyase (EC 4.1.1.36), encoded by BEH_RS18420.
- ATP + Phosphopantetheine ⇌ PPi + Dephospho-CoA in the cytosol. ATP:pantetheine-4'-phosphate adenylyltransferase (EC 2.7.7.3), encoded by BEH_RS18695.
- ATP + Dephospho-CoA → ADP + CoA + H+ in the cytosol. ATP:dephospho-CoA 3'-phosphotransferase (EC 2.7.1.24), encoded by BEH_RS21070.
- ATP + L-Cysteine + 4-phosphopantothenate → PPi + AMP + 2 H+ + (R)-4'-Phosphopantothenoyl-L-cysteine in the cytosol. (R)-4'-Phosphopantothenate:L-cysteine ligase (EC 6.3.2.5, 6.3.2.51), encoded by BEH_RS18420.
- NADP + Pantoate ⇌ NADPH + H+ + 2-Dehydropantoate in the cytosol. (R)-Pantoate:NADP+ 2-oxidoreductase (EC 1.1.1.169), encoded by BEH_RS20730 or (BEH_RS16870 and BEH_RS18650).
- H2O + 3-Methyl-2-oxobutanoate + 5-10-Methylenetetrahydrofolate ⇌ Tetrahydrofolate + 2-Dehydropantoate in the cytosol. 5,10-Methylenetetrahydrofolate:3-methyl-2-oxobutanoate hydroxymethyltransferase (EC 2.1.2.11), encoded by BEH_RS05440.
- NADPH + H+ + ALCTT ⇌ NADP + 2,3-Dihydroxy-isovalerate in the cytosol. 2,3-Dihydroxy-3-methylbutanoate:NADP+ oxidoreductase (isomerizing) (EC 1.1.1.86), encoded by BEH_RS20730.
- 2,3-Dihydroxy-isovalerate → H2O + 3-Methyl-2-oxobutanoate in the cytosol. 2,3-Dihydroxy-3-methylbutanoate hydro-lyase (EC 4.2.1.9), encoded by BEH_RS06100.

Genes: BEH_RS18420, BEH_RS06100, BEH_RS21070, BEH_RS18695, BEH_RS01400, BEH_RS00475, BEH_RS09310, BEH_RS20730, BEH_RS16870, BEH_RS18650, BEH_RS05440

Subsystem: Pantothenate and CoA biosynthesis